Beta oxidation of unsaturated fatty acids (n-9) (mitochondrial) in Homo sapiens
Subsystem of RPMI_8226 (SysBioChalmers/EnzymeConstrained_humanModels), a genome-scale metabolic model of Homo sapiens. It holds 21 reactions and 13 genes.

- (13Z)-docosenoyl-CoA + FAD → FADH2 + trans,cis-2,13-docosadienoyl-CoA in the mitochondria. Medium-Chain Acyl Coenzyme A Dehydrogenase (EC 1.3.8.7, 1.3.8.8, 1.3.8.9, 1.3.99.-), encoded by ACADVL or ACADM or ACAD9.
- H2O + trans,cis-2,13-docosadienoyl-CoA → 3(S)-hydroxy-13-cis-docosenoyl-CoA in the mitochondria. Enoyl Coenzyme A Hydratase (EC 4.2.1.17), encoded by HADHA and EHHADH and ECHS1.
- 3(S)-hydroxy-13-cis-docosenoyl-CoA + NAD+ → 3-oxo-13cis-docosenoyl-CoA + H+ + NADH in the mitochondria. 3-Hydroxyacyl Coenzyme A Dehydrogenase (EC 1.1.1.35, 1.1.1.211), encoded by HSD17B10 and HADHA and HADH.
- 3-oxo-13cis-docosenoyl-CoA + CoA → (11Z)-eicosenoyl-CoA + acetyl-CoA in the mitochondria. Acetyl Coenzyme A C-Acyltransferase (EC 2.3.1.16, 1.1.1.211), encoded by HADHA and HADHB and ACAA2.
- (11Z)-eicosenoyl-CoA + FAD → FADH2 + trans,cis-2,11-eicosadienoyl-CoA in the mitochondria. Medium-Chain Acyl Coenzyme A Dehydrogenase (EC 1.3.8.7, 1.3.8.8, 1.3.8.9, 1.3.99.-), encoded by ACADVL or ACADM or ACAD9.
- H2O + trans,cis-2,11-eicosadienoyl-CoA → 3(S)-hydroxy-11-cis-eicosenoyl-CoA in the mitochondria. Enoyl Coenzyme A Hydratase (EC 4.2.1.17), encoded by HADHA and EHHADH and ECHS1.
- 3(S)-hydroxy-11-cis-eicosenoyl-CoA + NAD+ → 3-oxo-11-cis-eicosenoyl-CoA + H+ + NADH in the mitochondria. 3-Hydroxyacyl Coenzyme A Dehydrogenase (EC 1.1.1.35, 1.1.1.211), encoded by HSD17B10 and HADHA and HADH.
- 3-oxo-11-cis-eicosenoyl-CoA + CoA → acetyl-CoA + oleoyl-CoA in the mitochondria. Acetyl Coenzyme A C-Acyltransferase (EC 2.3.1.16, 1.1.1.211), encoded by HADHA and HADHB and ACAA2.
- FAD + oleoyl-CoA → FADH2 + trans,cis-octadeca-2,9-dienoyl-CoA in the mitochondria. HMR_3226 (EC 1.3.8.7, 1.3.8.8, 1.3.8.9, 1.3.99.-), encoded by ACADVL or ACADM or ACAD9.
- H2O + trans,cis-octadeca-2,9-dienoyl-CoA → (S)-3-hydroxyoleyleoyl-CoA in the mitochondria. HMR_3227 (EC 4.2.1.17), encoded by HADHA and EHHADH and ECHS1.
- (S)-3-hydroxyoleyleoyl-CoA + NAD+ → 3-oxooleoyl-CoA + H+ + NADH in the mitochondria. HMR_3228 (EC 1.1.1.35, 1.1.1.211), encoded by HSD17B10 and HADHA and HADH.
- 3-oxooleoyl-CoA + CoA → 7-hexadecenoyl-CoA + acetyl-CoA in the mitochondria. Acetyl Coenzyme A C-Acyltransferase (EC 2.3.1.16, 1.1.1.211), encoded by HADHA and HADHB and ACAA2.
- 7-hexadecenoyl-CoA + FAD → FADH2 + trans,cis-hexadeca-2,7-dienoyl-CoA in the mitochondria. Medium-Chain Acyl Coenzyme A Dehydrogenase (EC 1.3.8.7, 1.3.8.8, 1.3.8.9, 1.3.99.-), encoded by ACADVL or ACADM or ACAD9. PMID 1047780, 8973539, 11135616.
- H2O + trans,cis-hexadeca-2,7-dienoyl-CoA → (S)-3-hydroxy-7-hexadecenoyl-CoA in the mitochondria. Enoyl Coenzyme A Hydratase (EC 4.2.1.17), encoded by HADHA and EHHADH and ECHS1. PMID 9920399, 10407780, 9568246, 7923814.
- (S)-3-hydroxy-7-hexadecenoyl-CoA + NAD+ → 3-oxo-7-hexadecenoyl-CoA + H+ + NADH in the mitochondria. 3-Hydroxyacyl Coenzyme A Dehydrogenase (EC 1.1.1.35, 1.1.1.211), encoded by HSD17B10 and HADHA and HADH. PMID 7923814, 8319713, 11427448, 9920399.
- 3-oxo-7-hexadecenoyl-CoA + CoA → 5-tetradecenoyl-CoA + acetyl-CoA in the mitochondria. Acetyl Coenzyme A C-Acyltransferase (EC 2.3.1.16, 1.1.1.211), encoded by HADHA and HADHB and ACAA2. PMID 7923814, 9920399, 9568246.
- 5-tetradecenoyl-CoA + FAD → FADH2 + trans,cis-myristo-2,5-dienoyl-CoA in the mitochondria. Medium-Chain Acyl Coenzyme A Dehydrogenase (EC 1.3.8.7, 1.3.8.8, 1.3.8.9, 1.3.99.-), encoded by ACADVL or ACADM or ACAD9. PMID 1047780, 8973539, 11135616.
- H2O + trans,cis-myristo-2,5-dienoyl-CoA → cis-(3S)-hydroxytetradec-5-enoyl-CoA in the mitochondria. Enoyl Coenzyme A Hydratase (EC 4.2.1.17), encoded by HADHA and EHHADH and ECHS1. PMID 9568246, 7923814, 9920399, 10407780.
- cis-(3S)-hydroxytetradec-5-enoyl-CoA + NAD+ → 3-oxomyrist-5-enoyl-CoA + H+ + NADH in the mitochondria. 3-Hydroxyacyl Coenzyme A Dehydrogenase (EC 1.1.1.35, 1.1.1.211), encoded by HSD17B10 and HADHA and HADH. PMID 8319713, 11427448, 9920399, 7923814.
- 3-oxomyrist-5-enoyl-CoA + CoA → (3Z)-dodecenoyl-CoA + acetyl-CoA in the mitochondria. Acetyl Coenzyme A C-Acyltransferase (EC 2.3.1.16, 1.1.1.211), encoded by HADHA and HADHB and ACAA2. PMID 9920399, 9568246, 7923814.
- (2E)-dodecenoyl-CoA ⇌ (3Z)-dodecenoyl-CoA in the mitochondria. HMR_3239 (EC 5.3.3.8, 5.3.3.-), encoded by ECH1 or ECI1 or ECI2. PMID 8486162.